# Biosynthesis of cofactors - Sodalis endosymbiont of Henestaris halophilus
KEGG pathway seny01240
Organism: Sodalis endosymbiont of Henestaris halophilus (Prokaryotes > Bacteria > Enterobacteria > Sodalis)
The steps and any description are KEGG's general ones. This genome's genes are matched to them by orthology.
Only part of this genome's gene assignments is listed here.
Class: Pathway map

Riboflavin biosynthesis, plants and bacteria, GTP => riboflavin/FMN/FAD (module M00125, complete in this genome)
Step 1: GTP => 2,5-Diamino-6-(5-phospho-D-ribosylamino)pyrimidin-4(3H)-one. GTP + 4 H2O <=> Formate + 2,5-Diamino-6-(5-phospho-D-ribosylamino)pyrimidin-4(3H)-one + 2 Orthophosphate (R00425, EC 3.5.4.25). Catalysed by GTP cyclohydrolase II: ribA (HBA_0505).
Step 2: 2,5-Diamino-6-(5-phospho-D-ribosylamino)pyrimidin-4(3H)-one => 5-Amino-6-(5'-phosphoribosylamino)uracil. 2,5-Diamino-6-(5-phospho-D-ribosylamino)pyrimidin-4(3H)-one + H2O <=> 5-Amino-6-(5'-phosphoribosylamino)uracil + Ammonia (R03459, EC 3.5.4.26). Catalysed by diaminohydroxyphosphoribosylaminopyrimidine deaminase / 5-amino-6-(5-phosphoribosylamino)uracil reductase: ribD (HBA_0244).
Step 3: 5-Amino-6-(5'-phosphoribosylamino)uracil => 5-Amino-6-(5'-phospho-D-ribitylamino)uracil. 5-Amino-6-(5'-phospho-D-ribitylamino)uracil + NADP+ <=> 5-Amino-6-(5'-phosphoribosylamino)uracil + NADPH + H+ (R03458, EC 1.1.1.193). Catalysed by diaminohydroxyphosphoribosylaminopyrimidine deaminase / 5-amino-6-(5-phosphoribosylamino)uracil reductase: ribD.
Step 4: 5-Amino-6-(5'-phospho-D-ribitylamino)uracil => 5-Amino-6-(1-D-ribitylamino)uracil. 5-Amino-6-(5'-phospho-D-ribitylamino)uracil + H2O <=> 5-Amino-6-(1-D-ribitylamino)uracil + Orthophosphate (R07280, EC 3.1.3.104). Catalysed by FMN hydrolase / 5-amino-6-(5-phospho-D-ribitylamino)uracil phosphatase: yigB (HBA_0200).
Step 5: New starting compound: D-Ribulose 5-phosphate => L-3,4-Dihydroxybutan-2-one 4-phosphate. D-Ribulose 5-phosphate <=> L-3,4-Dihydroxybutan-2-one 4-phosphate + Formate (R07281, EC 4.1.99.12). Catalysed by 3,4-dihydroxy 2-butanone 4-phosphate synthase: ribB (HBA_0330).
Step 6: 5-Amino-6-(1-D-ribitylamino)uracil + L-3,4-Dihydroxybutan-2-one 4-phosphate => 6,7-Dimethyl-8-(D-ribityl)lumazine. 5-Amino-6-(1-D-ribitylamino)uracil + L-3,4-Dihydroxybutan-2-one 4-phosphate <=> 6,7-Dimethyl-8-(D-ribityl)lumazine + 2 H2O + Orthophosphate (R04457, EC 2.5.1.78). Catalysed by 6,7-dimethyl-8-ribityllumazine synthase: ribH (HBA_0243).
Step 7: 6,7-Dimethyl-8-(D-ribityl)lumazine => Riboflavin. 2 6,7-Dimethyl-8-(D-ribityl)lumazine <=> Riboflavin + 5-Amino-6-(1-D-ribitylamino)uracil (R00066, EC 2.5.1.9). Catalysed by riboflavin synthase: ribC (HBA_0554).
Step 8: Riboflavin => FMN. ATP + Riboflavin <=> ADP + FMN (R00549, EC 2.7.1.26). Catalysed by riboflavin kinase / FMN adenylyltransferase: ribF (HBA_0301).
Step 9: FMN => FAD. ATP + FMN <=> Diphosphate + FAD (R00161, EC 2.7.7.2). Catalysed by riboflavin kinase / FMN adenylyltransferase: ribF.

Pyrimidine ribonucleotide biosynthesis, UMP => UDP/UTP,CDP/CTP (module M00052, complete in this genome)
Step 1: UMP <=> UDP. ATP + UMP <=> ADP + UDP (R00158, EC 2.7.4.22). Catalysed by uridylate kinase: pyrH (HBA_0030).
Step 2: UDP <=> UTP. ATP + UDP <=> ADP + UTP (R00156, EC 2.7.4.6). Catalysed by nucleoside-diphosphate kinase: ndk (HBA_0701).
Step 3: UTP => CTP. ATP + UTP + Ammonia <=> ADP + Orthophosphate + CTP (R00571, EC 6.3.4.2). Catalysed by CTP synthase: pyrG (HBA_0672). Alternatively: ATP + UTP + L-Glutamine + H2O <=> ADP + Orthophosphate + CTP + L-Glutamate (R00573, EC 6.3.4.2). Catalysed by CTP synthase: pyrG.
Step 4: CTP <=> CDP. ATP + CDP <=> ADP + CTP (R00570, EC 2.7.4.6). Catalysed by nucleoside-diphosphate kinase: ndk.

NAD biosynthesis, aspartate => quinolinate => NAD (module M00115, complete in this genome)
Step 1: L-Aspartate => Iminoaspartate. L-Aspartate + Oxygen <=> Iminoaspartate + Hydrogen peroxide (R00481, EC 1.4.3.16). Catalysed by L-aspartate oxidase: nadB (HBA_0716).
Step 2: Iminoaspartate => Quinolinate. Quinolinate + 2 H2O + Orthophosphate <=> Iminoaspartate + Glycerone phosphate (R04292, EC 2.5.1.72). Catalysed by quinolinate synthase: nadA (HBA_0880).
Step 3: Quinolinate => Nicotinate D-ribonucleotide. Nicotinate D-ribonucleotide + Diphosphate + CO2 <=> Quinolinate + 5-Phospho-alpha-D-ribose 1-diphosphate (R03348, EC 2.4.2.19). Catalysed by nicotinate-nucleotide pyrophosphorylase (carboxylating): nadC (HBA_0272).
Step 4: Nicotinate D-ribonucleotide => Deamino-NAD+. ATP + Nicotinate D-ribonucleotide <=> Diphosphate + Deamino-NAD+ (R03005, EC 2.7.7.18). Catalysed by nicotinate-nucleotide adenylyltransferase: nadD (HBA_0778).
Step 5: Deamino-NAD+ => NAD+. ATP + Deamino-NAD+ + Ammonia <=> AMP + Diphosphate + NAD+ (R00189, EC 6.3.1.5). Catalysed by NAD+ synthase: nadE (HBA_0552).

Adenine ribonucleotide biosynthesis, IMP => ADP,ATP (module M00049, complete in this genome)
Step 1: IMP => N6-(1,2-Dicarboxyethyl)-AMP. GTP + IMP + L-Aspartate <=> GDP + Orthophosphate + N6-(1,2-Dicarboxyethyl)-AMP (R01135, EC 6.3.4.4). Catalysed by adenylosuccinate synthase: purA (HBA_0432).
Step 2: N6-(1,2-Dicarboxyethyl)-AMP => AMP. N6-(1,2-Dicarboxyethyl)-AMP <=> Fumarate + AMP (R01083, EC 4.3.2.2). Catalysed by adenylosuccinate lyase: purB (HBA_0729).
Step 3: AMP => ADP. ATP + AMP <=> 2 ADP (R00127, EC 2.7.4.3). Catalysed by adenylate kinase: adk (HBA_0872).
Step 4: ADP => ATP. ATP + NDP <=> ADP + Nucleoside triphosphate (R00331, EC 2.7.4.6). Catalysed by nucleoside-diphosphate kinase: ndk.

Lipoic acid biosynthesis, plants and bacteria, octanoyl-ACP => dihydrolipoyl-E2/H (module M00881, complete in this genome)
Step 1: Octanoyl-[acp] => [Lipoyl-carrier protein E2]-N6-octanoyl-L-lysine. Octanoyl-[acp] + Lipoyl-carrier protein E2 <=> [Lipoyl-carrier protein E2]-N6-octanoyl-L-lysine + Acyl-carrier protein (R12427, EC 2.3.1.181). Catalysed by lipoyl(octanoyl) transferase: lipB (HBA_0774).
Step 2: [Lipoyl-carrier protein E2]-N6-octanoyl-L-lysine => Enzyme N6-(dihydrolipoyl)lysine. [Lipoyl-carrier protein E2]-N6-octanoyl-L-lysine + [Fe-S] cluster scaffold protein carrying a [4Fe-4S]2+ cluster + 2 S-Adenosyl-L-methionine + 2 Reduced [2Fe-2S] ferredoxin + 8 H+ <=> Enzyme N6-(dihydrolipoyl)lysine + [Fe-S] cluster scaffold protein + 2 Hydrogen sulfide + 4 Fe2+ + 2 L-Methionine + 2 5'-Deoxyadenosine + 2 Oxidized [2Fe-2S] ferredoxin (R12423, EC 2.8.1.8). Catalysed by lipoyl synthase: lipA (HBA_0773).
Step 3: From the substrate of step 1: Octanoyl-[acp] => [Glycine cleavage system H]-N6-octanoyl-L-lysine. Octanoyl-[acp] + Glycine cleavage system H <=> [Glycine cleavage system H]-N6-octanoyl-L-lysine + Acyl-carrier protein (R12428, EC 2.3.1.181). Catalysed by lipoyl(octanoyl) transferase: lipB.
Step 4: [Glycine cleavage system H]-N6-octanoyl-L-lysine => Dihydrolipoylprotein. [Glycine cleavage system H]-N6-octanoyl-L-lysine + [Fe-S] cluster scaffold protein carrying a [4Fe-4S]2+ cluster + 2 S-Adenosyl-L-methionine + 2 Reduced [2Fe-2S] ferredoxin + 8 H+ <=> Dihydrolipoylprotein + [Fe-S] cluster scaffold protein + 2 Hydrogen sulfide + 4 Fe2+ + 2 L-Methionine + 2 5'-Deoxyadenosine + 2 Oxidized [2Fe-2S] ferredoxin (R12424, EC 2.8.1.8). Catalysed by lipoyl synthase: lipA.

Glutathione biosynthesis, glutamate => glutathione (module M00118, complete in this genome)
Step 1: L-Glutamate => gamma-L-Glutamyl-L-cysteine. ATP + L-Glutamate + L-Cysteine <=> ADP + Orthophosphate + gamma-L-Glutamyl-L-cysteine (R00894, EC 6.3.2.2). Catalysed by glutamate---cysteine ligase: gshA (HBA_0294).
Step 2: gamma-L-Glutamyl-L-cysteine => Glutathione. ATP + gamma-L-Glutamyl-L-cysteine + Glycine <=> ADP + Orthophosphate + Glutathione (R00497, EC 6.3.2.3). Catalysed by glutathione synthase: gshB (HBA_0367).

Ubiquinone biosynthesis, prokaryotes, chorismate (+ polyprenyl-PP) => ubiquinol (module M00117, partly present)
Step 1: Chorismate <=> 4-Hydroxybenzoate. Reaction R01302.
Step 2: 4-Hydroxybenzoate + all-trans-Polyprenyl diphosphate => 4-Hydroxy-3-polyprenylbenzoate. all-trans-Polyprenyl diphosphate + 4-Hydroxybenzoate <=> 4-Hydroxy-3-polyprenylbenzoate + Diphosphate (R05000, EC 2.5.1.39). Catalysed by 4-hydroxybenzoate polyprenyltransferase: ubiA (HBA_0054).
Step 3: 4-Hydroxy-3-polyprenylbenzoate => 2-Polyprenylphenol. 2-Polyprenylphenol + CO2 <=> 4-Hydroxy-3-polyprenylbenzoate (R04985, EC 4.1.1.98). Catalysed by 4-hydroxy-3-polyprenylbenzoate decarboxylase: ubiD (HBA_0838); flavin prenyltransferase: ubiX (HBA_0607).
Step 4: 2-Polyprenylphenol => 2-Polyprenyl-6-hydroxyphenol. 2-Polyprenylphenol + NADPH + H+ + Oxygen <=> 2-Polyprenyl-6-hydroxyphenol + NADP+ + H2O (R08768, EC 1.14.13.240). Catalysed by 2-polyprenylphenol 6-hydroxylase: ubiI (HBA_0377).
Step 5: 2-Polyprenyl-6-hydroxyphenol => 2-Polyprenyl-6-methoxyphenol. 2-Polyprenyl-6-hydroxyphenol + S-Adenosyl-L-methionine <=> 2-Polyprenyl-6-methoxyphenol + S-Adenosyl-L-homocysteine (R08769, EC 2.1.1.222). Catalysed by 2-polyprenyl-6-hydroxyphenyl methylase / 3-demethylubiquinone-9 3-methyltransferase: ubiG (HBA_0595).
Step 6: 2-Polyprenyl-6-methoxyphenol => 2-Methoxy-6-all-trans-polyprenyl-1,4-benzoquinol. 2-Polyprenyl-6-methoxyphenol + Oxygen <=> 2-Methoxy-6-all-trans-polyprenyl-1,4-benzoquinol + H2O (R12658, EC 1.14.13.-). Catalysed by 2-octaprenyl-6-methoxyphenol hydroxylase: ubiH (HBA_0376).
Step 7: 2-Methoxy-6-all-trans-polyprenyl-1,4-benzoquinol => 5-Methoxy-2-methyl-3-(all-trans-polyprenyl)benzene-1,4-diol. S-Adenosyl-L-methionine + 2-Methoxy-6-all-trans-polyprenyl-1,4-benzoquinol <=> S-Adenosyl-L-homocysteine + 5-Methoxy-2-methyl-3-(all-trans-polyprenyl)benzene-1,4-diol (R09737, EC 2.1.1.201). Catalysed by demethylmenaquinone methyltransferase / 2-methoxy-6-polyprenyl-1,4-benzoquinol methylase: ubiE (HBA_0841).
Step 8: 5-Methoxy-2-methyl-3-(all-trans-polyprenyl)benzene-1,4-diol => 3-Demethylubiquinol. 5-Methoxy-2-methyl-3-(all-trans-polyprenyl)benzene-1,4-diol + Reduced acceptor + Oxygen <=> 3-Demethylubiquinol + Acceptor + H2O (R12067, EC 1.14.99.60). Catalysed by 3-demethoxyubiquinol 3-hydroxylase: ubiF (HBA_0789).
Step 9: 3-Demethylubiquinol => Ubiquinol. S-Adenosyl-L-methionine + 3-Demethylubiquinol <=> S-Adenosyl-L-homocysteine + Ubiquinol (R12657, EC 2.1.1.64). Catalysed by 2-polyprenyl-6-hydroxyphenyl methylase / 3-demethylubiquinone-9 3-methyltransferase: ubiG.

Pimeloyl-ACP biosynthesis, BioC-BioH pathway, malonyl-ACP => pimeloyl-ACP (module M00572, partly present)
Step 1: Malonyl-[acyl-carrier protein] => Malonyl-[acp] methyl ester. Reaction R09543.
Step 2: Malonyl-[acp] methyl ester => 3-Ketoglutaryl-[acp] methyl ester. Malonyl-[acp] methyl ester + Malonyl-[acyl-carrier protein] <=> 3-Ketoglutaryl-[acp] methyl ester + CO2 + Acyl-carrier protein (R10115, EC 2.3.1.179, 2.3.1.41). Catalysed by 3-oxoacyl-[acyl-carrier-protein] synthase I: fabB (HBA_0616); 3-oxoacyl-[acyl-carrier-protein] synthase II: fabF (HBA_0408).
Step 3: 3-Ketoglutaryl-[acp] methyl ester => 3-Hydroxyglutaryl-[acp] methyl ester. 3-Ketoglutaryl-[acp] methyl ester + NADPH + H+ <=> 3-Hydroxyglutaryl-[acp] methyl ester + NADP+ (R10116, EC 1.1.1.100). Catalysed by 3-oxoacyl-[acyl-carrier protein] reductase: fabG (HBA_0406).
Step 4: 3-Hydroxyglutaryl-[acp] methyl ester => Enoylglutaryl-[acp] methyl ester. 3-Hydroxyglutaryl-[acp] methyl ester <=> Enoylglutaryl-[acp] methyl ester + H2O (R10117, EC 4.2.1.59). Catalysed by 3-hydroxyacyl-[acyl-carrier-protein] dehydratase: fabZ (HBA_0041).
Step 5: Enoylglutaryl-[acp] methyl ester => Glutaryl-[acp] methyl ester. Enoylglutaryl-[acp] methyl ester + NADPH + H+ <=> Glutaryl-[acp] methyl ester + NADP+ (R10118, EC 1.3.1.10). Catalysed by enoyl-[acyl-carrier protein] reductase I: fabI (HBA_0510).
Step 6: Glutaryl-[acp] methyl ester => 3-Ketopimeloyl-[acp] methyl ester. Glutaryl-[acp] methyl ester + Malonyl-[acyl-carrier protein] <=> 3-Ketopimeloyl-[acp] methyl ester + CO2 + Acyl-carrier protein (R10119, EC 2.3.1.179, 2.3.1.41). Catalysed by 3-oxoacyl-[acyl-carrier-protein] synthase I: fabB; 3-oxoacyl-[acyl-carrier-protein] synthase II: fabF.
Step 7: 3-Ketopimeloyl-[acp] methyl ester => 3-Hydroxypimeloyl-[acp] methyl ester. 3-Ketopimeloyl-[acp] methyl ester + NADPH + H+ <=> 3-Hydroxypimeloyl-[acp] methyl ester + NADP+ (R10120, EC 1.1.1.100). Catalysed by 3-oxoacyl-[acyl-carrier protein] reductase: fabG.
Step 8: 3-Hydroxypimeloyl-[acp] methyl ester => Enoylpimeloyl-[acp] methyl ester. 3-Hydroxypimeloyl-[acp] methyl ester <=> Enoylpimeloyl-[acp] methyl ester + H2O (R10121, EC 4.2.1.59). Catalysed by 3-hydroxyacyl-[acyl-carrier-protein] dehydratase: fabZ.
Step 9: Enoylpimeloyl-[acp] methyl ester => Pimeloyl-[acyl-carrier protein] methyl ester. Enoylpimeloyl-[acp] methyl ester + NADPH + H+ <=> Pimeloyl-[acyl-carrier protein] methyl ester + NADP+ (R10122, EC 1.3.1.10). Catalysed by enoyl-[acyl-carrier protein] reductase I: fabI.
Step 10: Pimeloyl-[acyl-carrier protein] methyl ester => Pimeloyl-[acyl-carrier protein]. Reaction R09725.

Pyridoxal phosphate biosynthesis, erythrose-4P => pyridoxal-P (module M00124, partly present)
Step 1: D-Erythrose 4-phosphate <=> 4-Phospho-D-erythronate. Reaction R01825.
Step 2: 4-Phospho-D-erythronate <=> 2-Oxo-3-hydroxy-4-phosphobutanoate. 4-Phospho-D-erythronate + NAD+ <=> 2-Oxo-3-hydroxy-4-phosphobutanoate + NADH + H+ (R04210, EC 1.1.1.290). Catalysed by erythronate-4-phosphate dehydrogenase: pdxB (HBA_0615).
Step 3: 2-Oxo-3-hydroxy-4-phosphobutanoate <=> O-Phospho-4-hydroxy-L-threonine. O-Phospho-4-hydroxy-L-threonine + 2-Oxoglutarate <=> 2-Oxo-3-hydroxy-4-phosphobutanoate + L-Glutamate (R05085, EC 2.6.1.52). Catalysed by phosphoserine aminotransferase: serC (HBA_0923).
Step 4: O-Phospho-4-hydroxy-L-threonine => 2-Amino-3-oxo-4-phosphonooxybutyrate. O-Phospho-4-hydroxy-L-threonine + NAD+ <=> 2-Amino-3-oxo-4-phosphonooxybutyrate + NADH + H+ (R05681, EC 1.1.1.262). Catalysed by 4-hydroxythreonine-4-phosphate dehydrogenase: pdxA (HBA_0282).
Step 5: 2-Amino-3-oxo-4-phosphonooxybutyrate => 3-Amino-2-oxopropyl phosphate. 2-Amino-3-oxo-4-phosphonooxybutyrate <=> 3-Amino-2-oxopropyl phosphate + CO2 (R07406, EC 1.1.1.262). Catalysed by 4-hydroxythreonine-4-phosphate dehydrogenase: pdxA.
Step 6: 3-Amino-2-oxopropyl phosphate => Pyridoxine phosphate. 3-Amino-2-oxopropyl phosphate + 1-Deoxy-D-xylulose 5-phosphate <=> Pyridoxine phosphate + Orthophosphate + 2 H2O (R05838, EC 2.6.99.2). Catalysed by pyridoxine 5-phosphate synthase: pdxJ (HBA_0711).
Step 7: Pyridoxine phosphate => Pyridoxal phosphate. Pyridoxine phosphate + Oxygen <=> Hydrogen peroxide + Pyridoxal phosphate (R00278, EC 1.4.3.5). Catalysed by pyridoxamine 5'-phosphate oxidase: pdxH (HBA_0535).

C1-unit interconversion, prokaryotes (module M00140, partly present)
Step 1: Tetrahydrofolate => 5,10-Methylenetetrahydrofolate. 5,10-Methylenetetrahydrofolate + Glycine + H2O <=> Tetrahydrofolate + L-Serine (R00945, EC 2.1.2.1). Catalysed by glycine hydroxymethyltransferase: glyA (HBA_0704).
Step 2: 5,10-Methylenetetrahydrofolate <=> 5,10-Methenyltetrahydrofolate. 5,10-Methylenetetrahydrofolate + NADP+ <=> 5,10-Methenyltetrahydrofolate + NADPH (R01220, EC 1.5.1.5). Catalysed by methylenetetrahydrofolate dehydrogenase (NADP+) / methenyltetrahydrofolate cyclohydrolase: folD (HBA_0323).
Step 3: 5,10-Methenyltetrahydrofolate <=> 10-Formyltetrahydrofolate. 5,10-Methenyltetrahydrofolate + H2O <=> 10-Formyltetrahydrofolate + H+ (R01655, EC 3.5.4.9). Catalysed by methylenetetrahydrofolate dehydrogenase (NADP+) / methenyltetrahydrofolate cyclohydrolase: folD.
Step 4: 10-Formyltetrahydrofolate => Tetrahydrofolate. Reaction R00943.

Coenzyme A biosynthesis, pantothenate => CoA (module M00120, partly present)
Step 1: Pantothenate => D-4'-Phosphopantothenate. ATP + Pantothenate <=> ADP + D-4'-Phosphopantothenate (R03018, EC 2.7.1.33). Catalysed by type I pantothenate kinase: coaA (HBA_0515).
Step 2: D-4'-Phosphopantothenate => (R)-4'-Phosphopantothenoyl-L-cysteine. Reaction R04230 or R04231.
Step 3: (R)-4'-Phosphopantothenoyl-L-cysteine => Pantetheine 4'-phosphate. Reaction R03269.
Step 4: Pantetheine 4'-phosphate => Dephospho-CoA. ATP + Pantetheine 4'-phosphate <=> Diphosphate + Dephospho-CoA (R03035, EC 2.7.7.3). Catalysed by pantetheine-phosphate adenylyltransferase: coaD (HBA_0265).
Step 5: Dephospho-CoA => CoA. ATP + Dephospho-CoA <=> ADP + CoA (R00130, EC 2.7.1.24). Catalysed by dephospho-CoA kinase: coaE (HBA_0274).

Further reactions
- L-Glutamate => L-Glutamyl-tRNA(Glu). tRNA(Glu) + L-Glutamate + ATP <=> L-Glutamyl-tRNA(Glu) + Diphosphate + AMP (R05578, EC 6.1.1.17). Catalysed by glutamyl-tRNA synthetase: gltX (HBA_0144).
- Thiamin monophosphate => Thiamin diphosphate. ATP + Thiamin monophosphate <=> ADP + Thiamin diphosphate (R00617, EC 2.7.4.16). Catalysed by thiamine-monophosphate kinase: thiL (HBA_0241).
- Demethylmenaquinol => Menaquinol. Demethylmenaquinol + S-Adenosyl-L-methionine <=> Menaquinol + S-Adenosyl-L-homocysteine (R09736, EC 2.1.1.163). Catalysed by demethylmenaquinone methyltransferase / 2-methoxy-6-polyprenyl-1,4-benzoquinol methylase: ubiE.
- 7,8-Dihydroneopterin => 6-(Hydroxymethyl)-7,8-dihydropterin. 7,8-Dihydroneopterin <=> Glycolaldehyde + 6-(Hydroxymethyl)-7,8-dihydropterin (R03504, EC 4.1.2.25). Catalysed by 7,8-dihydroneopterin aldolase/epimerase/oxygenase: folB (HBA_0335).
- 6-(Hydroxymethyl)-7,8-dihydropterin => Dihydropteroate. 6-(Hydroxymethyl)-7,8-dihydropterin + 4-Aminobenzoate <=> Dihydropteroate + H2O (R03066, EC 2.5.1.15). Catalysed by dihydropteroate synthase: folP (HBA_0451).
- 6-Hydroxymethyl-7,8-dihydropterin diphosphate => Dihydropteroate. 6-Hydroxymethyl-7,8-dihydropterin diphosphate + 4-Aminobenzoate <=> Diphosphate + Dihydropteroate (R03067, EC 2.5.1.15). Catalysed by dihydropteroate synthase: folP.
- Dihydropteroate => Dihydrofolate. ATP + Dihydropteroate + L-Glutamate <=> ADP + Orthophosphate + Dihydrofolate (R02237, EC 6.3.2.12, 6.3.2.17). Catalysed by dihydrofolate synthase / folylpolyglutamate synthase: folC (HBA_0611).
- Dihydrofolate <=> Tetrahydrofolate. Tetrahydrofolate + NAD+ <=> Dihydrofolate + NADH + H+ (R00936, EC 1.5.1.3). Catalysed by dihydrofolate reductase: folA (HBA_0286).
- Dihydrofolate <=> Tetrahydrofolate. Tetrahydrofolate + NADP+ <=> Dihydrofolate + NADPH + H+ (R00939, EC 1.5.1.3). Catalysed by dihydrofolate reductase: folA.
- D-Glucose 1-phosphate => UDP-glucose. UTP + D-Glucose 1-phosphate <=> Diphosphate + UDP-glucose (R00289, EC 2.7.7.9). Catalysed by UTP--glucose-1-phosphate uridylyltransferase: galU (HBA_0495).
- UDP-glucose => UDP-glucuronate. UDP-glucose + H2O + 2 NAD+ <=> UDP-glucuronate + 2 NADH + 2 H+ (R00286, EC 1.1.1.22). Catalysed by UDPglucose 6-dehydrogenase: tuaD (HBA_0496).
- GTP => 7,8-Dihydroneopterin 3'-triphosphate. GTP + H2O <=> 7,8-Dihydroneopterin 3'-triphosphate + Formate (R00424, EC 3.5.4.16). Catalysed by GTP cyclohydrolase IA: folE (HBA_0748).
- NAD+ => NADP+. ATP + NAD+ <=> ADP + NADP+ (R00104, EC 2.7.1.23). Catalysed by NAD+ kinase: ppnK (HBA_0720).
- Dihydrofolate <=> Folate. Dihydrofolate + NAD+ <=> Folate + NADH + H+ (R02235, EC 1.5.1.3). Catalysed by dihydrofolate reductase: folA.
- Folate => Tetrahydrofolate. Tetrahydrofolate + 2 NAD+ <=> Folate + 2 NADH + 2 H+ (R00937, EC 1.5.1.3). Catalysed by dihydrofolate reductase: folA.
- Tetrahydrofolate <=> THF-L-glutamate. ATP + Tetrahydrofolate + L-Glutamate <=> ADP + Orthophosphate + THF-L-glutamate (R00942, EC 6.3.2.17). Catalysed by dihydrofolate synthase / folylpolyglutamate synthase: folC.
- Folate => Tetrahydrofolate. Tetrahydrofolate + 2 NADP+ <=> Folate + 2 NADPH + 2 H+ (R00940, EC 1.5.1.3). Catalysed by dihydrofolate reductase: folA.
- Dihydrofolate <=> Folate. Dihydrofolate + NADP+ <=> Folate + NADPH + H+ (R02236, EC 1.5.1.3). Catalysed by dihydrofolate reductase: folA.
- UDP-glucuronate <=> UDP-D-galacturonate (R01385, EC 5.1.3.6). Catalysed by UDP-glucuronate 4-epimerase: uge (HBA_0497).
- Enzyme N6-(dihydrolipoyl)lysine <=> Enzyme N6-(lipoyl)lysine. Enzyme N6-(dihydrolipoyl)lysine + NAD+ <=> Enzyme N6-(lipoyl)lysine + NADH + H+ (R07618, EC 1.8.1.4). Catalysed by dihydrolipoyl dehydrogenase: lpdA (HBA_0681).
- L-Methionine => S-Adenosyl-L-methionine. Orthophosphate + Diphosphate + S-Adenosyl-L-methionine <=> ATP + L-Methionine + H2O (R00177, EC 2.5.1.6). Catalysed by S-adenosylmethionine synthetase: metK (HBA_0369).
- L-Cysteine => [Enzyme]-S-sulfanylcysteine. [Enzyme]-cysteine + L-Cysteine <=> [Enzyme]-S-sulfanylcysteine + L-Alanine (R07460, EC 2.8.1.7). Catalysed by cysteine desulfurase: iscS (HBA_0702).
- 7,8-Dihydrobiopterin => Tetrahydrobiopterin. Tetrahydrobiopterin + NADP+ <=> 7,8-Dihydrobiopterin + NADPH + H+ (R11765, EC 1.5.1.3). Catalysed by dihydrofolate reductase: folA.
- THF-polyglutamate <=> THF-polyglutamate. ATP + THF-polyglutamate(n) + L-Glutamate <=> ADP + Orthophosphate + THF-polyglutamate(n+1) (R04241, EC 6.3.2.17). Catalysed by dihydrofolate synthase / folylpolyglutamate synthase: folC.

Other genes on the map
- folK (HBA_0693): 2-amino-4-hydroxy-6-hydroxymethyldihydropteridine diphosphokinase [K00950; EC 2.7.6.3]

Modules complete in this genome
- Riboflavin biosynthesis, plants and bacteria, GTP => riboflavin/FMN/FAD (M00125)
- Adenine ribonucleotide biosynthesis, IMP => ADP,ATP (M00049)
- Pyrimidine ribonucleotide biosynthesis, UMP => UDP/UTP,CDP/CTP (M00052)
- NAD biosynthesis, aspartate => quinolinate => NAD (M00115)
- Glutathione biosynthesis, glutamate => glutathione (M00118)
- Lipoic acid biosynthesis, plants and bacteria, octanoyl-ACP => dihydrolipoyl-E2/H (M00881)
